Path2Models BMID000000142325: D-Glutamine and D-glutamate metabolism
Organism: Listeria monocytogenes serotype 4a (strain M7)
6 reactions and 8 genes.
The model assigns no subsystems; reactions are grouped by the KEGG pathway of their KEGG reaction, so a group may be only a fragment of its pathway. Arrows are two-way because the pipeline did not curate directions.

1. UDP-N-acetylmuramoyl-L-alanine:D-glutamate ligase(ADP-forming), EC 6.3.2.9
   H(+) + ADP + phosphate + UDP-N-acetylmuramoyl-L-alanyl-D-glutamate(4-) ⇌ UDP-N-acetylmuramoyl-L-alaninate(3-) + ATP + D-glutamate  (intracellular)
   Genes: LMM7_2122

2. glutamate racemase, EC 5.1.1.3
   L-glutamate ⇌ D-glutamate  (intracellular)
   Genes: LMM7_1240

3. UDP-N-acetylmuramate:L-alanine ligase (ADP-forming), EC 6.3.2.8
   H(+) + UDP-N-acetylmuramoyl-L-alaninate(3-) + ADP + phosphate ⇌ ATP + L-alanine zwitterion + UDP-N-acetyl-alpha-D-muramate  (intracellular)
   Genes: LMM7_1697

4. L-Glutamine amidohydrolase, EC 1.4.1.13, 1.4.7.1, 3.5.1.2, 3.5.1.38, 4.3.3.6, 6.3.5.4, 6.3.5.5
   H2O + L-glutamine zwitterion ⇌ NH4(+) + L-glutamate  (intracellular)
   Genes: LMM7_1384

5. L-Glutamate:NADP+ oxidoreductase (deaminating), EC 1.4.1.13, 1.4.1.2, 1.4.1.3, 1.4.1.4
   H2O + NADP(+) + L-glutamate ⇌ H(+) + NH4(+) + 2-oxoglutarate + NADPH  (intracellular)
   Genes: LMM7_0590 or LMM7_1820 or LMM7_1821 or LMM7_1990

6. L-glutamate:NAD+ oxidoreductase (deaminating), EC 1.4.1.2, 1.4.1.3, 1.4.1.4
   H2O + NAD(+) + L-glutamate ⇌ H(+) + NADH(2-) + NH4(+) + 2-oxoglutarate  (intracellular)
   Genes: LMM7_0590 or LMM7_1820 or LMM7_1821 or LMM7_1990